NM10 (wtscott31/megasphaera-mjr8396c-gem): pyruvate fermentation to acetone
Organism: an organism or community that the file does not name
23 reactions and 10 genes.

1. Succinyl-CoA:acetyl-CoA C-acyltransferase (rxn00598_c0), EC 2.3.1.16, 2.3.1.9
   CoA + 3-Oxoadipyl-CoA => Acetyl-CoA + Succinyl-CoA  (cytosol)
   Genes: APHY01000020_1_43 or APHY01000020_1_44

2. Acetyl-CoA:acetyl-CoA C-acetyltransferase (rxn00178_c0), EC 2.3.1.16, 2.3.1.9
   2 Acetyl-CoA <=> CoA + Acetoacetyl-CoA  (cytosol)
   Genes: APHY01000020_1_43 or APHY01000020_1_44

3. Acetoacetyl-CoA:acetate CoA-transferase (rxn00990_c0), EC 2.8.3.1, 2.8.3.8
   Acetoacetyl-CoA + Acetate <=> Acetyl-CoA + Acetoacetate  (cytosol)
   Genes: (APHY01000027_1_10 or APHY01000058_1_12 or APHY01000059_1_7 or APHY01000077_1_7) and APHY01000027_1_11

4. acetyl-CoA:propanoyl-CoA 2-C-acetyltransferase (rxn00676_c0), EC 2.3.1.16, 2.3.1.9
   Acetyl-CoA + Propionyl-CoA <=> CoA + 2-Methylacetoacetyl-CoA  (cytosol)
   Genes: APHY01000020_1_43 or APHY01000020_1_44

5. butanoyl-CoA:acetyl-CoA C-butanoyltransferase (rxn00874_c0), EC 2.3.1.16, 2.3.1.9
   Acetyl-CoA + Butyryl-CoA <=> CoA + 3-Oxohexanoyl-CoA  (cytosol)
   Genes: APHY01000020_1_43 or APHY01000020_1_44

6. Octanoyl-CoA:acetyl-CoA C-acyltransferase (rxn02680_c0), EC 2.3.1.16, 2.3.1.9
   Acetyl-CoA + Octanoyl-CoA <=> CoA + 3-Oxodecanoyl-CoA  (cytosol)
   Genes: APHY01000020_1_43 or APHY01000020_1_44

7. myristoyl-CoA:acetylCoA C-myristoyltransferase (rxn02804_c0), EC 2.3.1.16, 2.3.1.9
   Acetyl-CoA + Myristoyl-CoA <=> CoA + 3-Oxopalmitoyl-CoA  (cytosol)
   Genes: APHY01000020_1_43 or APHY01000020_1_44

8. Decanoyl-CoA:acetyl-CoA C-acyltransferase (rxn03243_c0), EC 2.3.1.16, 2.3.1.9
   Acetyl-CoA + Decanoyl-CoA <=> CoA + 3-Oxododecanoyl-CoA  (cytosol)
   Genes: APHY01000020_1_43 or APHY01000020_1_44

9. Hexanoyl-CoA:acetyl-CoA C-acyltransferase (rxn03248_c0), EC 2.3.1.16, 2.3.1.9
   Acetyl-CoA + Hexanoyl-CoA <=> CoA + 3-Oxooctanoyl-CoA  (cytosol)
   Genes: APHY01000020_1_43 or APHY01000020_1_44

10. rxn03796 (rxn03796_c0), EC 2.3.1.16, 2.3.1.9
   CoA + Benzoyl acetyl-CoA <=> H+ + Acetyl-CoA + Benzoyl-CoA  (cytosol)
   Genes: APHY01000020_1_43 or APHY01000020_1_44

11. Acyl-CoA:acetyl-CoA C-acyltransferase (rxn05831_c0), EC 2.3.1.16, 2.3.1.9
   Acetyl-CoA + Acyl-CoA <=> CoA + 3-Oxoacyl-CoA  (cytosol)
   Genes: APHY01000020_1_43 or APHY01000020_1_44

12. pyruvate ferredoxin oxidoreductase (rxn05938_c0), EC 1.2.7.1
   CO2 + H+ + Acetyl-CoA + 2 Reducedferredoxin <=> Pyruvate + CoA + 2 Oxidizedferredoxin  (cytosol)
   Genes: APHY01000020_1_7 or APHY01000035_1_35 or APHY01000073_1_2

13. Lauroyl-CoA:acetyl-CoA C-acyltransferase (rxn06510_c0), EC 2.3.1.16, 2.3.1.9
   Acetyl-CoA + Lauroyl-CoA <=> CoA + 3-Oxotetradecanoyl-CoA  (cytosol)
   Genes: APHY01000020_1_43 or APHY01000020_1_44

14. rxn07681 (rxn07681_c0), EC 2.3.1.16, 2.3.1.9
   Acetyl-CoA + OPC6-CoA <=> CoA + 3-Oxo-OPC8-CoA  (cytosol)
   Genes: APHY01000020_1_43 or APHY01000020_1_44

15. rxn07685 (rxn07685_c0), EC 2.3.1.16, 2.3.1.9
   Acetyl-CoA + OPC4-CoA <=> CoA + 3-Oxo-OPC6-CoA  (cytosol)
   Genes: APHY01000020_1_43 or APHY01000020_1_44

16. rxn07689 (rxn07689_c0), EC 2.3.1.16, 2.3.1.9
   Acetyl-CoA + (+)-7-Isojasmonic acid CoA <=> CoA + 3-Oxo-OPC4-CoA  (cytosol)
   Genes: APHY01000020_1_43 or APHY01000020_1_44

17. rxn07727 (rxn07727_c0), EC 2.3.1.16, 2.3.1.9
   Acetyl-CoA + (4Z,7Z,10Z,13Z,16Z,19Z)-Docosahexaenoyl-CoA <=> CoA + (6Z,9Z,12Z,15Z,18Z,21Z)-3-Oxotetracosahexa-6,9,12,15,18,21-enoyl-CoA  (cytosol)
   Genes: APHY01000020_1_43 or APHY01000020_1_44

18. rxn07743 (rxn07743_c0), EC 2.3.1.16, 2.3.1.9
   Acetyl-CoA + (4Z,7Z,10Z,13Z,16Z)-Docosapentaenoyl-CoA <=> CoA + (6Z,9Z,12Z,15Z,18Z)-3-Oxotetracosapenta-6,9,12,15,18-enoyl-CoA  (cytosol)
   Genes: APHY01000020_1_43 or APHY01000020_1_44

19. 7-methyl-3-oxo-6-octenoyl-CoA:acetyl-CoA C-acyltransferase (rxn07880_c0), EC 2.3.1.16, 2.3.1.9
   CoA + 7-Methyl-3-oxo-6-octenoyl-CoA <=> Acetyl-CoA + 5-Methylhex-4-enoyl-CoA  (cytosol)
   Genes: APHY01000020_1_43 or APHY01000020_1_44

20. 3-methylcrotonyl-CoA:acetyl-CoA C-acyltransferase (rxn07884_c0), EC 2.3.1.16, 2.3.1.9
   CoA + 5-Methyl-3-oxo-4-hexenoyl-CoA <=> H+ + Acetyl-CoA + Dimethylacryloyl-CoA  (cytosol)
   Genes: APHY01000020_1_43 or APHY01000020_1_44

21. Butanoyl-CoA:acetoacetate CoA-transferase (rxn00994_c0), EC 2.8.3.9
   Butyryl-CoA + Acetoacetate <=> Acetoacetyl-CoA + Butyrate  (cytosol)
   Genes: APHY01000027_1_10 and APHY01000027_1_11

22. acetyl-CoA C-acyltransferase, putative / 3-ketoacyl-CoA thiolase, putative (rxn03288_c0), EC 2.3.1.16, 2.3.1.9
   CoA + 3alpha,7alpha-Dihydroxy-5beta-24-oxocholestanoyl-CoA => Propionyl-CoA + Chenodeoxyglycocholoyl-CoA  (cytosol)
   Genes: APHY01000020_1_43 or APHY01000020_1_44

23. 3-ketoacyl-CoA thiolase (rxn08767_c0), EC 2.3.1.16, 2.3.1.9
   CoA + 3-Oxostearoyl-CoA => H+ + Acetyl-CoA + Palmitoyl-CoA  (cytosol)
   Genes: APHY01000020_1_43 or APHY01000020_1_44